One subsystem of The Consensus Genome-Scale Metabolic Model of Yeast (hongzhonglu/digital_cell_course), a genome-scale metabolic model of Saccharomyces cerevisiae S288C: 12 reactions and 8 genes.

- chorismate + L-glutamine -> 4-amino-4-deoxychorismate + L-glutamate in the cytoplasm. 4-amino-4-deoxychorismate synthase (EC 2.6.1.85), encoded by ABZ1 [YNR033W].
- 4-amino-4-deoxychorismate -> 4-aminobenzoate + H+ + pyruvate in the cytoplasm. 4-aminobenzoate synthase (EC 4.1.3.38), encoded by ABZ2 [YMR289W].
- 7,8-dihydropteroate + ATP + L-glutamate -> ADP + dihydrofolic acid + H+ + phosphate in the cytoplasm. dihydrofolate synthase (EC 6.3.2.12), encoded by FOL3 [YMR113W]. PMID 11731153. MetaNetX ID curated (PR #220)
- dihydrofolic acid + H+ + NADPH -> NADP(+) + THF in the cytoplasm. dihydrofolate reductase (EC 1.5.1.3), encoded by DFR1 [YOR236W].
- 7,8-dihydroneopterin -> 2-amino-6-(hydroxymethyl)-7,8-dihydropteridin-4-ol + glycolaldehyde in the mitochondrion. dihydroneopterin aldolase (EC 2.5.1.15, 2.7.6.3, 4.1.2.25), encoded by FOL1 [YNL256W].
- 2-amino-6-(hydroxymethyl)-7,8-dihydropteridin-4-ol + ATP -> (2-amino-4-hydroxy-7,8-dihydropteridin-6-yl)methyl trihydrogen diphosphate + AMP + H+ in the mitochondrion. 2-amino-4-hydroxy-6-hydroxymethyldihydropteridine diphosphokinase (EC 2.5.1.15, 2.7.6.3, 4.1.2.25), encoded by FOL1 [YNL256W].
- (2-amino-4-hydroxy-7,8-dihydropteridin-6-yl)methyl trihydrogen diphosphate + 4-aminobenzoate -> 7,8-dihydropteroate + diphosphate in the mitochondrion. dihydropteroate synthase (EC 2.5.1.15, 2.7.6.3, 4.1.2.25), encoded by FOL1 [YNL256W]. MetaNetX ID curated (PR #220)
- 2-amino-6-(hydroxymethyl)-7,8-dihydropteridin-4-ol + 4-aminobenzoate -> 7,8-dihydropteroate + H2O in the mitochondrion. dihydropteroate synthase (EC 2.5.1.15, 2.7.6.3, 4.1.2.25), encoded by FOL1 [YNL256W]. MetaNetX ID curated (PR #220)
- GTP + H2O -> 7,8-dihydroneopterin 3'-triphosphate + formate + H+ in the cytoplasm. GTP cyclohydrolase I (EC 3.5.4.16), encoded by FOL2 [YGR267C].
- 7,8-dihydroneopterin 3'-triphosphate + 3 H2O -> 7,8-dihydroneopterin + 2 H+ + 3 phosphate in the cytoplasm. alkaline phosphatase (dihydroneopterin) (EC 3.1.3.1, 3.1.3.54, 3.1.7.6), encoded by PHO8 [YDR481C]. MetaNetX ID curated (PR #220)
- 7,8-dihydroneopterin 3'-triphosphate + H2O -> 7,8-dihydroneopterin 3'-phosphate + diphosphate + H+ in the cytoplasm. dihydroneopterin triphosphate pyrophosphatase, no gene assigned.
- 7,8-dihydroneopterin 3'-phosphate + H2O -> 7,8-dihydroneopterin + phosphate in the cytoplasm. dihydroneopterin monophosphate dephosphorylase (EC 3.6.-.-), encoded by GET3 [YDL100C]. MetaNetX ID curated (PR #220)

Subsystem: Folate biosynthesis